One subsystem of Generated by homology with MetaCyc database (JunGeng/Microbiota-D3), a genome-scale metabolic model of Ruminococcus sp. 5: 4 reactions and 4 genes.

reaction | equation | compartment | EC | gene rule | PMID
alanine aminotransferase;alanine:2-oxoglutarate aminotransferase;alanine transaminase;glutamatemdashpyruvate aminotransferase;L-alanine:2-oxoglutarate aminotransferase | 2-oxoglutarate + L-alanine ⇌ L-glutamate + pyruvate | system | 2.6.1.2 | WP_008708258.1 | -
aspartate aminotransferase;aspartate transaminase | 2-oxoglutarate + L-aspartate ⇌ L-glutamate + oxaloacetate | system | 2.6.1.1 | WP_008706240.1 | -
phosphoenolpyruvate carboxykinase (ATP) | ATP + oxaloacetate → ADP + CO2 + phosphoenolpyruvate | system | 4.1.1.49 | WP_008704006.1 | -
malate dehydrogenase (oxaloacetate-decarboxylating) (NADP+) | (S)-malate + NADP+ → CO2 + NADPH + pyruvate | system | 1.1.1.40 | WP_008705797.1 | -

Genes: WP_008708258.1, WP_008706240.1, WP_008704006.1, WP_008705797.1

Subsystem: C4 photosynthetic carbon assimilation cycle, PEPCK type